One subsystem of AGORA2 Staphylococcus aureus subsp aureus CIG1750, a genome-scale metabolic model of Staphylococcus aureus subsp aureus CIG1750, version 2.01: 3 reactions and 5 genes.

- NAD+ + Prephenate → 3-(4-hydroxyphenyl)pyruvate + CO2 + NADH in the cytosol. prephenate dehydrogenase (EC 1.3.1.12), encoded by 931439.3.1824_15.peg.
- 2-Oxoglutarate + L-tyrosine ⇌ 3-(4-hydroxyphenyl)pyruvate + L-glutamate in the cytosol. Tyrosine Transaminase (EC 2.6.1.1, 2.6.1.5, 2.6.1.57, 2.6.1.9), encoded by 931439.3.1152_17.peg or 931439.3.2621_21.peg or 931439.3.663_21.peg.
- NADP+ + Prephenate → 3-(4-hydroxyphenyl)pyruvate + CO2 + NADPH in the cytosol. PrephenateNADP+ oxidoreductase(decarboxylating) (EC 1.3.1.13), encoded by DH54_RS13790.

Genes: 931439.3.1824_15.peg, DH54_RS13790, 931439.3.1152_17.peg, 931439.3.2621_21.peg, 931439.3.663_21.peg

Subsystem: Tyrosine metabolism